KBase model GCF_000012485.1: Pentose phosphate pathway
Organism: Pelodictyon luteolum DSM 273
11 reactions and 12 genes.
The model file names no subsystems; reactions are grouped by the subsystem or pathway that their identifiers have in BiGG, VMH, KEGG or MetaCyc, so a group may be only a fragment of its pathway.

1. ATP:D-ribose 5-phosphotransferase, EC 2.7.1.15
   ATP + D-Ribose <=> ADP + H+ + ribose-5-phosphate  (cytosol)
   Genes: PLUT_RS06135

2. D-ribose-5-phosphate aldose-ketose-isomerase, EC 5.3.1.6
   ribose-5-phosphate <=> D-Ribulose5-phosphate  (cytosol)
   Genes: PLUT_RS05305

3. D-Ribulose-5-phosphate 3-epimerase, EC 5.1.3.1
   D-Ribulose5-phosphate <=> D-Xylulose5-phosphate  (cytosol)
   Genes: PLUT_RS08525

4. D-Xylulose 5-phosphate D-glyceraldehyde-3-phosphate-lyase (adding phosphate; acetyl-phosphate-forming), EC 4.1.2.22, 4.1.2.9
   Phosphate + D-Xylulose5-phosphate => H2O + Glyceraldehyde3-phosphate + Acetylphosphate  (cytosol)
   Genes: PLUT_RS07880

5. sedoheptulose-7-phosphate:D-glyceraldehyde-3-phosphate glyceronetransferase, EC 2.2.1.2
   Glyceraldehyde3-phosphate + Sedoheptulose7-phosphate <=> D-fructose-6-phosphate + D-Erythrose4-phosphate  (cytosol)
   Genes: PLUT_RS10785

6. Sedoheptulose-7-phosphate:D-glyceraldehyde-3-phosphate glycolaldehyde transferase, EC 2.2.1.1
   Glyceraldehyde3-phosphate + Sedoheptulose7-phosphate <=> ribose-5-phosphate + D-Xylulose5-phosphate  (cytosol)
   Genes: PLUT_RS01600 or PLUT_RS06680 or PLUT_RS06215

7. ATP:D-ribose-5-phosphate diphosphotransferase, EC 2.7.6.1
   ATP + ribose-5-phosphate <=> AMP + H+ + PRPP  (cytosol)
   Genes: PLUT_RS06950

8. Deoxyribokinase, EC 2.7.1.15
   ADP + H+ + deoxyribose-5-phosphate <=> ATP + Thyminose  (cytosol)
   Genes: PLUT_RS06135

9. beta-D-Glucose-6-phosphate:NADP+ 1-oxoreductase, EC 1.1.1.49
   NADP + beta-D-Glucose 6-phosphate <=> NADPH + H+ + 6-phospho-D-glucono-1-5-lactone  (cytosol)
   Genes: PLUT_RS01590

10. 6-Phospho-D-glucono-1,5-lactone lactonohydrolase, EC 3.1.1.31
   H2O + 6-phospho-D-glucono-1-5-lactone => H+ + 6-Phospho-D-gluconate  (cytosol)
   Genes: PLUT_RS01595

11. 6-Phospho-D-gluconate:NADP+ 2-oxidoreductase (decarboxylating), EC 1.1.1.351, 1.1.1.44
   NADP + 6-Phospho-D-gluconate => NADPH + CO2 + D-Ribulose5-phosphate  (cytosol)
   Genes: PLUT_RS01585